Chlorocyclohexane and chlorobenzene degradation in Pseudomonas aeruginosa
Subsystem of Pseudomonas_aeruginosa_T6313_SEED_model (liaochen1988/Source_code_for_Pseudomonas_Metabolomics_Paper), a genome-scale metabolic model of Pseudomonas aeruginosa. It holds 6 reactions and 5 genes.
The model file names no subsystems; reactions are grouped by the subsystem or pathway that their identifiers have in BiGG, VMH, KEGG or MetaCyc, so a group may be only a fragment of its pathway.

reaction | equation | compartment | EC | gene rule | PMID
rxn04648_c0: catechol:oxygen 1,2-oxidoreductase | O2 + 3,4,6-Trichlorocatechol <-> 2 H+ + 2,3,5-Trichloro-cis,cis-muconate | cytosol_0 | 1.13.11.1 | fig|287.6629.peg.2927 | -
rxn03142_c0: cis 2 Chloro 4 carboxymethylenebut 2 en 1 4 olide cis trans isomerase | cis-2-Chlorodienelactone <-> trans-2-Chlorodienelactone | cytosol_0 | 5.2.1.10 | fig|287.6629.peg.2963 or fig|287.6629.peg.3570 | -
rxn02807_c0: 2,4-dichlorophenol,NADPH:oxygen oxidoreductase(6-hydroxylating) | NADPH + O2 + H+ + 2,4-Dichlorophenol <-> H2O + NADP + 3,5-Dichlorocatechol | cytosol_0 | 1.14.13.20 | fig|287.6629.peg.4163 or fig|287.6629.peg.3475 | -
rxn03741_c0: 4 chlorophenol NADPH oxygen oxidoreductase 6 hydroxylating | NADPH + O2 + H+ + p-Chlorophenol <-> H2O + NADP + 4-Chlorocatechol | cytosol_0 | 1.14.13.-, 1.14.13.20, 1.14.13.7 | fig|287.6629.peg.4163 or fig|287.6629.peg.3475 | -
rxn02969_c0: rxn02969 | O2 + 4-Chlorocatechol <-> 2 H+ + 3-Chloro-cis,cis-muconate | cytosol_0 | 1.13.11.1 | fig|287.6629.peg.2927 | -
rxn04654_c0: catechol:oxygen 1,2-oxidoreductase | O2 + 3-Chlorocatechol <-> 2 H+ + 2-Chloro-cis,cis-muconate | cytosol_0 | 1.13.11.1 | fig|287.6629.peg.2927 | -